De Novo Triacylglycerol Biosynthesis TG(i-20:0/i-20:0/i-12:0) (SMP0107552, PW108593)

Organism: Rattus norvegicus
Category: Metabolic

Summary:
A triglyceride (TG, triacylglycerol, TAG, or triacylglyceride) is an ester derived from glycerol and three fatty acids. Triglycerides are the main constituents of body fat in humans and other animals, as well as vegetable fat. They are also present in the blood to enable the bidirectional transference of adipose fat and blood glucose from the liver, and are a major component of human skin oils (Wikipedia). De novo biosynthesis of triglycerides is also known as the phosphatidic acid pathway, and it is mainly associated with the liver and adipose tissue. All membrane-localized enzymes are coloured dark green in the image. First, dihydroxyacetone phosphate (or glycerone phosphate) from glycolysis is used by the cytosolic enzyme glycerol-3-phosphate dehydrogenase [NAD(+)] to synthesize sn-glycerol 3-phosphate. Second, the mitochondrial outer membrane enzyme glycerol-3-phosphate acyltransferase esterifies an acyl-group to the sn-1 position of sn-glycerol 3-phosphate to form 1-acyl-sn-glycerol 3-phosphate (lysophosphatidic acid or LPA). The next three steps are localized to the endoplasmic reticulum membrane. The enzyme 1-acyl-sn-glycerol-3-phosphate acyltransferase converts LPA into phosphatidic acid (1,2-diacyl-sn-glycerol 3-phosphate) by esterifying an acyl-group to the sn-2 position of the glycerol backbone. Next, magnesium-dependent phosphatidate phosphatase catalyzes the conversion of phosphatidic acid into diacylglycerol. Last, the enzyme diacylglycerol O-acyltransferase synthesizes triacylglycerol from diacylglycerol and a fatty acyl-CoA.

Reactions and transport:
1. NADH + Dihydroxyacetone phosphate + Hydrogen Ion => NAD + Glycerol 3-phosphate; enzyme: Glycerol-3-phosphate dehydrogenase [NAD(+)], cytoplasmic (Gpd1l)
2. Isoeicosanoyl-CoA + Glycerol 3-phosphate => Coenzyme A + LPA(i-20:0/0:0); enzyme: Glycerol-3-phosphate acyltransferase 2, mitochondrial (Gpat2)
3. Transport: LPA(i-20:0/0:0) [Mitochondrial Outer Membrane] => LPA(i-20:0/0:0) [Endoplasmic Reticulum Membrane]
4. LPA(i-20:0/0:0) + Isoeicosanoyl-CoA => Coenzyme A + PA(i-20:0/i-20:0); enzyme: 1-acylglycerol-3-phosphate O-acyltransferase 1
5. Water + PA(i-20:0/i-20:0) => DG(i-20:0/i-20:0/0:0) + Phosphate; enzyme: Lipin 2
6. DG(i-20:0/i-20:0/0:0) + Isododecanoyl-CoA => Coenzyme A + TG(i-20:0/i-20:0/i-12:0); enzyme: Diacylglycerol O-acyltransferase (Dgat1)

Linked pathways:
Glycolysis via Dihydroxyacetone phosphate

Proteins:
Glycerol-3-phosphate dehydrogenase [NAD(+)] (Gpd1l, D3ZAP9); Glycerol-3-phosphate acyltransferase 2, mitochondrial (Gpat2, D3ZI76); 1-acylglycerol-3-phosphate O-acyltransferase 1; Lipin 2; Diacylglycerol O-acyltransferase 1 (Dgat1, Q9ERM3)

Metabolites:
Coenzyme A; DG(i-20:0/i-20:0/0:0); Dihydroxyacetone phosphate; Glycerol 3-phosphate; Hydrogen Ion; Isododecanoyl-CoA; Isoeicosanoyl-CoA; LPA(i-20:0/0:0); NAD; NADH; PA(i-20:0/i-20:0); Phosphate; TG(i-20:0/i-20:0/i-12:0); Water